Glycerophospholipid metabolism in Acinetobacter baumannii ABNIH16 (part 2 of 2)
Subsystem of AGORA2 Acinetobacter baumannii ABNIH16, a genome-scale metabolic model of Acinetobacter baumannii ABNIH16, version 2.01. It holds 182 reactions and 24 genes.

- CTP + H+ + 1,2-diisotetradecanoyl-sn-glycerol 3-phosphate (12-methyl-tridecanoyl, iso-C14) -> CDP-1,2-diisotetradecanoylglycerol (12-methyl-tridecanoyl, iso-C14) + Diphosphate in the cytosol. isotetradecanoyl-phosphatidate cytidylyltransferase (EC 2.7.7.41), encoded by ABNIH16_RS29365. MetaNetX MNXR80503.
- CDP-1,2-diisotetradecanoylglycerol (12-methyl-tridecanoyl, iso-C14) + Glycerol 3-phosphate -> CMP + H+ + Phosphatidylglycerophosphate (12-methyltridecanoyl, iso-C14) in the cytosol. isotetradecanoyl-CDPdiacylglycerolsn-glycerol-3-phosphate 3-phosphatidyltransferase (EC 2.7.8.5), encoded by ABNIH16_RS22145. MetaNetX MNXR28718.
- H2O + Phosphatidylglycerophosphate (12-methyltridecanoyl, iso-C14) -> Phosphatidylglycerol (12-methyltridecanoyl, iso-C14) + phosphate in the cytosol. isotetradecanoyl-Phosphatidylglycerophosphate phosphohydrolase (EC 3.1.3.27), encoded by ABNIH16_RS29215. MetaNetX MNXR28724.
- CDP-1,2-diisotetradecanoylglycerol (12-methyl-tridecanoyl, iso-C14) + L-serine -> CMP + H+ + Phosphatidylserine (12-methyl-tridecanoyl, iso-C14) in the cytosol. isotetradecanoyl-CDPdiacylglycerol-serine O-phosphatidyltransferase (EC 2.7.8.8), encoded by ABNIH16_RS21090. MetaNetX MNXR28685.
- H+ + Phosphatidylserine (12-methyl-tridecanoyl, iso-C14) -> CO2 + Phosphatidylethanolamine (12-methyl-tridecanoyl, iso-C14) in the cytosol. isotetradecanoyl-phosphatidylserine decarboxylase (EC 4.1.1.65), encoded by ABNIH16_RS29155. MetaNetX MNXR28691.
- Glycerol 3-phosphate + H+ + fa3coa,Iso-C15:0 CoA Isopentadecanoyl-CoA -> 1-isopentadecanoyl-sn-glycerol 3-phosphate (13-methyl-tetradecanoyl, iso-C15) + CoA in the cytosol. isopentadecanoyl-glycerol-3-phosphate O-acyltransferase (EC 2.3.1.15), encoded by ABNIH16_RS21470. MetaNetX MNXR28665.
- 1-isopentadecanoyl-sn-glycerol 3-phosphate (13-methyl-tetradecanoyl, iso-C15) + fa3coa,Iso-C15:0 CoA Isopentadecanoyl-CoA -> CoA + H+ + 1,2-diisopentadecanoyl-sn-glycerol 3-phosphate (13-methyl-tetradecanoyl, iso-C15) in the cytosol. isopentadecanoyl-1-acylglycerol-3-phosphate O-acyltransferase (EC 2.3.1.51), encoded by ABNIH16_RS36360 or ABNIH16_RS32065. MetaNetX MNXR28674.
- CTP + H+ + 1,2-diisopentadecanoyl-sn-glycerol 3-phosphate (13-methyl-tetradecanoyl, iso-C15) -> CDP-1,2-diisopentadecanoylglycerol (13-methyl-tetradecanoyl, iso-C15) + Diphosphate in the cytosol. isopentadecanoyl-phosphatidate cytidylyltransferase (EC 2.7.7.41), encoded by ABNIH16_RS29365. MetaNetX MNXR80504.
- CDP-1,2-diisopentadecanoylglycerol (13-methyl-tetradecanoyl, iso-C15) + Glycerol 3-phosphate -> CMP + H+ + Phosphatidylglycerophosphate (13-methyltetradecanoyl, iso-C15) in the cytosol. isopentadecanoyl-CDPdiacylglycerolsn-glycerol-3-phosphate 3-phosphatidyltransferase (EC 2.7.8.5), encoded by ABNIH16_RS22145. MetaNetX MNXR28719.
- H2O + Phosphatidylglycerophosphate (13-methyltetradecanoyl, iso-C15) -> Phosphatidylglycerol (13-methyltetradecanoyl, iso-C15) + phosphate in the cytosol. isopentadecanoyl-Phosphatidylglycerophosphate phosphohydrolase (EC 3.1.3.27), encoded by ABNIH16_RS29215. MetaNetX MNXR28725.
- CDP-1,2-diisopentadecanoylglycerol (13-methyl-tetradecanoyl, iso-C15) + L-serine -> CMP + H+ + Phosphatidylserine (13-methyl-tetradecanoyl, iso-C15) in the cytosol. isopentadecanoyl-CDPdiacylglycerol-serine O-phosphatidyltransferase (EC 2.7.8.8), encoded by ABNIH16_RS21090. MetaNetX MNXR28686.
- H+ + Phosphatidylserine (13-methyl-tetradecanoyl, iso-C15) -> CO2 + Phosphatidylethanolamine (13-methyl-tetradecanoyl, iso-C15) in the cytosol. isopentadecanoyl-phosphatidylserine decarboxylase (EC 4.1.1.65), encoded by ABNIH16_RS29155. MetaNetX MNXR28692.
- Glycerol 3-phosphate + H+ + fa6coa,Iso-C16:0 CoA Isohexadecanoyl-CoA -> 1-isohexadecanoyl-sn-glycerol 3-phosphate (14-methyl-pentadecanoyl, iso-C16) + CoA in the cytosol. isohexadecanoyl-glycerol-3-phosphate O-acyltransferase (EC 2.3.1.15), encoded by ABNIH16_RS21470. MetaNetX MNXR28667.
- 1-isohexadecanoyl-sn-glycerol 3-phosphate (14-methyl-pentadecanoyl, iso-C16) + fa6coa,Iso-C16:0 CoA Isohexadecanoyl-CoA -> CoA + H+ + 1,2-diisohexadecanoyl-sn-glycerol 3-phosphate (14-methyl-pentadecanoyl, iso-C16) in the cytosol. isohexadecanoyl-1-acylglycerol-3-phosphate O-acyltransferase (EC 2.3.1.51), encoded by ABNIH16_RS36360 or ABNIH16_RS32065. MetaNetX MNXR28676.
- CTP + H+ + 1,2-diisohexadecanoyl-sn-glycerol 3-phosphate (14-methyl-pentadecanoyl, iso-C16) -> CDP-1,2-diisohexadecanoylglycerol (14-methyl-pentadecanoyl, iso-C16) + Diphosphate in the cytosol. isohexadecanoyl-phosphatidate cytidylyltransferase (EC 2.7.7.41), encoded by ABNIH16_RS29365. MetaNetX MNXR80506.
- CDP-1,2-diisohexadecanoylglycerol (14-methyl-pentadecanoyl, iso-C16) + Glycerol 3-phosphate -> CMP + H+ + Phosphatidylglycerophosphate (14-methylpentadecanoyl, iso-C16) in the cytosol. isohexadecanoyl-CDPdiacylglycerolsn-glycerol-3-phosphate 3-phosphatidyltransferase (EC 2.7.8.5), encoded by ABNIH16_RS22145. MetaNetX MNXR28721.
- H2O + Phosphatidylglycerophosphate (14-methylpentadecanoyl, iso-C16) -> Phosphatidylglycerol (14-methylpentadecanoyl, iso-C16) + phosphate in the cytosol. isohexadecanoyl-Phosphatidylglycerophosphate phosphohydrolase (EC 3.1.3.27), encoded by ABNIH16_RS29215. MetaNetX MNXR28727.
- CDP-1,2-diisohexadecanoylglycerol (14-methyl-pentadecanoyl, iso-C16) + L-serine -> CMP + H+ + Phosphatidylserine (14-methyl-pentadecanoyl, iso-C16) in the cytosol. isohexadecanoyl-CDPdiacylglycerol-serine O-phosphatidyltransferase (EC 2.7.8.8), encoded by ABNIH16_RS21090. MetaNetX MNXR28688.
- H+ + Phosphatidylserine (14-methyl-pentadecanoyl, iso-C16) -> CO2 + Phosphatidylethanolamine (14-methyl-pentadecanoyl, iso-C16) in the cytosol. isohexadecanoyl-phosphatidylserine decarboxylase (EC 4.1.1.65), encoded by ABNIH16_RS29155. MetaNetX MNXR28694.
- Glycerol 3-phosphate + fa11coa, Iso-C17:0 CoA Isoheptadecanoyl-CoA -> 1-isoheptadecanoyl-sn-glycerol 3-phosphate (15-methyl-hexadecanoyl, iso-C17) + CoA in the cytosol. isoheptadecanoyl-glycerol-3-phosphate O-acyltransferase (EC 2.3.1.15), encoded by ABNIH16_RS21470. MetaNetX MNXR28662.
- 1-isoheptadecanoyl-sn-glycerol 3-phosphate (15-methyl-hexadecanoyl, iso-C17) + fa11coa, Iso-C17:0 CoA Isoheptadecanoyl-CoA -> CoA + 1,2-diisoheptadecanoyl-sn-glycerol 3-phosphate (15-methyl-hexadecanoyl, iso-C17) in the cytosol. isoheptadecanoyl-1-acylglycerol-3-phosphate O-acyltransferase (EC 2.3.1.51), encoded by ABNIH16_RS32065 or ABNIH16_RS36360. MetaNetX MNXR28672.
- CTP + H+ + 1,2-diisoheptadecanoyl-sn-glycerol 3-phosphate (15-methyl-hexadecanoyl, iso-C17) -> CDP-1,2-diisoheptadecanoylglycerol (15-methyl-hexadecanoyl, iso-C17) + Diphosphate in the cytosol. isoheptadecanoyl-phosphatidate cytidylyltransferase (EC 2.7.7.41), encoded by ABNIH16_RS29365. MetaNetX MNXR80501.
- CDP-1,2-diisoheptadecanoylglycerol (15-methyl-hexadecanoyl, iso-C17) + Glycerol 3-phosphate -> CMP + H+ + Phosphatidylglycerophosphate (15-methyl-hexadecanoyl, iso-C17) in the cytosol. isoheptadecanoyl-CDPdiacylglycerolsn-glycerol-3-phosphate 3-phosphatidyltransferase (EC 2.7.8.5), encoded by ABNIH16_RS22145. MetaNetX MNXR28716.
- H2O + Phosphatidylglycerophosphate (15-methyl-hexadecanoyl, iso-C17) -> Phosphatidylglycerol (15-methyl-hexadecanoyl, iso-C17) + phosphate in the cytosol. isoheptadecanoyl-Phosphatidylglycerophosphate phosphohydrolase (EC 3.1.3.27), encoded by ABNIH16_RS29215. MetaNetX MNXR28722.
- CDP-1,2-diisoheptadecanoylglycerol (15-methyl-hexadecanoyl, iso-C17) + L-serine -> CMP + H+ + Phosphatidylserine (15-methyl-hexadecanoyl, iso-C17) in the cytosol. isoheptadecanoyl-CDPdiacylglycerol-serine O-phosphatidyltransferase (EC 2.7.8.8), encoded by ABNIH16_RS21090. MetaNetX MNXR28683.
- H+ + Phosphatidylserine (15-methyl-hexadecanoyl, iso-C17) -> CO2 + Phosphatidylethanolamine (15-methyl-hexadecanoyl, iso-C17) in the cytosol. isoheptadecanoyl-phosphatidylserine decarboxylase (EC 4.1.1.65), encoded by ABNIH16_RS29155. MetaNetX MNXR28689.
- Glycerol 3-phosphate + NAD+ <-> Dihydroxyacetone phosphate + H+ + NADH in the cytosol. Glycerol-3-Phosphate Dehydrogenase (NAD) (EC 1.1.1.94), encoded by ABNIH16_RS24820. MetaNetX MNXR2438.
- Dihydroxyacetone phosphate + H2O -> glycerone + phosphate in the cytosol. Alkaline Phosphatase (EC 3.1.3.1), encoded by ABNIH16_RS22905. MetaNetX MNXR662.
- Glycerol 3-phosphate + NADP+ -> Dihydroxyacetone phosphate + H+ + NADPH in the cytosol. glycerol-3-phosphate dehydrogenase (NADP) (EC 1.1.1.94), encoded by ABNIH16_RS24820. Rhea 11099; KEGG R00844; MetaNetX MNXR99877.
- Glycerol 3-phosphate + Ubiquinone-8 -> Dihydroxyacetone phosphate + Ubiquinol-8 in the cytosol. glycerol-3-phosphate dehydrogenase (ubiquinone-8) (EC 1.1.99.5), encoded by ABNIH16_RS31775. MetaNetX MNXR69074.
- Glycerol 3-phosphate + Menaquinone 8 -> Dihydroxyacetone phosphate + Menaquinol 8 in the cytosol. glycerol-3-phosphate dehydrogenase (menaquinone-8) (EC 1.1.99.5), encoded by ABNIH16_RS31775. MetaNetX MNXR26706.
- 2-Demethylmenaquinone 8 + Glycerol 3-phosphate -> 2-Demethylmenaquinol 8 + Dihydroxyacetone phosphate in the cytosol. glycerol-3-phosphate dehydrogenase (demethylmenaquinone-8) (EC 1.1.99.5), encoded by ABNIH16_RS31775. MetaNetX MNXR69075.
- FAD + Glycerol 3-phosphate -> Dihydroxyacetone phosphate + FADH2 in the cytosol. glycerol 3 phosphate dehydrogenase FAD irreversible, encoded by ABNIH16_RS31775.
- CDP-1,2-ditetradecanoylglycerol + L-serine -> CMP + H+ + phosphatidylserine (ditetradecanoyl, n-C14:0) in the cytosol. Phosphatidylserine syntase (n-C14:0) (EC 2.7.8.8), encoded by ABNIH16_RS21090. MetaNetX MNXR69813.
- H+ + phosphatidylserine (ditetradecanoyl, n-C14:0) -> CO2 + phosphatidylethanolamine (ditetradecanoyl, n-C14:0) in the cytosol. Phosphatidylserine decarboxylase (n-C14:0) (EC 4.1.1.65), encoded by ABNIH16_RS29155. MetaNetX MNXR69802.
- ATP + CoA + Pimelate -> AMP + Pimeloyl-CoA + Diphosphate in the cytosol. 6-carboxyhexanoate-CoA ligase (EC 6.2.1.14), no gene assigned. MetaNetX MNXR1141.
- 1,2-Diacyl-sn-glycerol (didodecanoyl, n-C12:0) + ATP -> ADP + H+ + 1,2-didodecanoyl-sn-glycerol 3-phosphate in the cytosol. diacylglycerol kinase (n-C12:0) (EC 2.7.1.107), encoded by ABNIH16_RS33685. MetaNetX MNXR94179.
- 1,2-Diacyl-sn-glycerol (ditetradecanoyl, n-C14:0) + ATP -> ADP + H+ + 1,2-ditetradecanoyl-sn-glycerol 3-phosphate in the cytosol. diacylglycerol kinase (n-C14:0) (EC 2.7.1.107), encoded by ABNIH16_RS33685. MetaNetX MNXR94180.
- 1,2-Diacyl-sn-glycerol (ditetradec-7-enoyl, n-C14:1) + ATP -> ADP + H+ + 1,2-ditetradec-7-enoyl-sn-glycerol 3-phosphate in the cytosol. diacylglycerol kinase (n-C14:1) (EC 2.7.1.107), encoded by ABNIH16_RS33685. MetaNetX MNXR94181.
- 1,2-Diacyl-sn-glycerol (dihexadecanoyl, n-C16:0) + ATP -> ADP + H+ + 1,2-dihexadecanoyl-sn-glycerol 3-phosphate in the cytosol. diacylglycerol kinase (n-C16:0) (EC 2.7.1.107), encoded by ABNIH16_RS33685. MetaNetX MNXR82117.
- 1,2-Diacyl-sn-glycerol (dihexadec-9-enoyl, n-C16:1) + ATP -> ADP + H+ + 1,2-dihexadec-9-enoyl-sn-glycerol 3-phosphate in the cytosol. diacylglycerol kinase (n-C16:1) (EC 2.7.1.107), encoded by ABNIH16_RS33685. MetaNetX MNXR94182.
- 1,2-Diacyl-sn-glycerol (dioctadecanoyl, n-C18:0) + ATP -> ADP + H+ + 1,2-dioctadecanoyl-sn-glycerol 3-phosphate in the cytosol. diacylglycerol kinase (n-C18:0) (EC 2.7.1.107), encoded by ABNIH16_RS33685. MetaNetX MNXR94183.
- 1,2-Diacyl-sn-glycerol (dioctadec-11-enoyl, n-C18:1) + ATP -> ADP + H+ + 1,2-dioctadec-11-enoyl-sn-glycerol 3-phosphate in the cytosol. diacylglycerol kinase (n-C18:1) (EC 2.7.1.107), encoded by ABNIH16_RS33685. MetaNetX MNXR94184.
- sn-Glycero-3-phosphocholine + H2O -> Choline + Glycerol 3-phosphate + H+ in the cytosol. Glycerophosphodiester Phosphodiesterase (Glycerophosphocholine) (EC 3.1.4.2, 3.1.4.46), encoded by ABNIH16_RS26385 or ABNIH16_RS34795 or ABNIH16_RS33675. Rhea 16064; KEGG R01030; MetaNetX MNXR100410.
- 1,2-Dianteisoheptadecanoyl-sn-glycerol + ATP -> ADP + H+ + 1,2-dianteisoheptadecanoyl-sn-glycerol 3-phosphate (14-methyl-hexadecanoyl, anteiso-C17) in the cytosol. anteisoheptadecanoyl-Diacylglycerol kinase (EC 2.7.1.107), encoded by ABNIH16_RS33685. MetaNetX MNXR28711.
- 1,2-Dianteisopentadecanoyl-sn-glycerol + ATP -> ADP + H+ + 1,2-dianteisopentadecanoyl-sn-glycerol 3-phosphate (12-methyl-tetradecanoyl, anteiso-C15) in the cytosol. anteisopentadecanoyl-Diacylglycerol kinase (EC 2.7.1.107), encoded by ABNIH16_RS33685. MetaNetX MNXR28714.
- 1,2-Diisoheptadecanoyl-sn-glycerol + ATP -> ADP + H+ + 1,2-diisoheptadecanoyl-sn-glycerol 3-phosphate (15-methyl-hexadecanoyl, iso-C17) in the cytosol. isoheptadecanoyl-Diacylglycerol kinase (EC 2.7.1.107), encoded by ABNIH16_RS33685. MetaNetX MNXR28710.
- 1,2-Diisohexadecanoyl-sn-glycerol + ATP -> ADP + H+ + 1,2-diisohexadecanoyl-sn-glycerol 3-phosphate (14-methyl-pentadecanoyl, iso-C16) in the cytosol. isohexadecanoyl-Diacylglycerol kinase (EC 2.7.1.107), encoded by ABNIH16_RS33685. MetaNetX MNXR28715.
- 1,2-Diisopentadecanoyl-sn-glycerol + ATP -> ADP + H+ + 1,2-diisopentadecanoyl-sn-glycerol 3-phosphate (13-methyl-tetradecanoyl, iso-C15) in the cytosol. isopentadecanoyl-Diacylglycerol kinase (EC 2.7.1.107), encoded by ABNIH16_RS33685. MetaNetX MNXR28713.
- 1,2-Diisotetradecanoyl-sn-glycerol + ATP -> ADP + H+ + 1,2-diisotetradecanoyl-sn-glycerol 3-phosphate (12-methyl-tridecanoyl, iso-C14) in the cytosol. isotetradecanoyl-Diacylglycerol kinase (EC 2.7.1.107), encoded by ABNIH16_RS33685. MetaNetX MNXR28712.
- 1-Acyl-sn-glycero-3-phosphoethanolamine (n-C12:0) + H2O -> laurate + sn-Glycero-3-phosphoethanolamine + H+ in the cytosol. Lysophospholipase L1 (2-acylglycerophosphoethanolamine, n-C12:0) (EC 3.1.1.5), encoded by ABNIH16_RS30475 or ABNIH16_RS37120 or ABNIH16_RS32905 or ABNIH16_RS25065. MetaNetX MNXR94194.
- sn-Glycero-3-phosphoethanolamine + H2O -> Ethanolamine + Glycerol 3-phosphate + H+ in the cytosol. Glycerophosphodiester phosphodiesterase (Glycerophosphoethanolamine) (EC 3.1.4.46), encoded by ABNIH16_RS26385 or ABNIH16_RS34795 or ABNIH16_RS33675. MetaNetX MNXR2803.
- 1-Acyl-sn-glycero-3-phosphoethanolamine (n-C14:0) + H2O -> sn-Glycero-3-phosphoethanolamine + H+ + tetradecanoate (n-C14:0) in the cytosol. Lysophospholipase L1 (2-acylglycerophosphoethanolamine, n-C14:0) (EC 3.1.1.5), encoded by ABNIH16_RS25065 or ABNIH16_RS32905 or ABNIH16_RS37120 or ABNIH16_RS30475. MetaNetX MNXR3277.
- 1-Acyl-sn-glycero-3-phosphoethanolamine (n-C14:1) + H2O -> sn-Glycero-3-phosphoethanolamine + H+ + tetradecenoate (n-C14:1) in the cytosol. Lysophospholipase L1 (2-acylglycerophosphoethanolamine, n-C14:1) (EC 3.1.1.5), encoded by ABNIH16_RS37120 or ABNIH16_RS32905 or ABNIH16_RS30475 or ABNIH16_RS25065. MetaNetX MNXR94195.
- 1-Acyl-sn-glycero-3-phosphoethanolamine (n-C16:0) + H2O -> sn-Glycero-3-phosphoethanolamine + H+ + Hexadecanoate (n-C16:0) in the cytosol. Lysophospholipase L1 (2-acylglycerophosphoethanolamine, n-C16:0) (EC 3.1.1.5), encoded by ABNIH16_RS30475 or ABNIH16_RS32905 or ABNIH16_RS37120 or ABNIH16_RS25065. MetaNetX MNXR3279.
- 1-Acyl-sn-glycero-3-phosphoethanolamine (n-C16:1) + H2O -> sn-Glycero-3-phosphoethanolamine + H+ + Hexadecenoate (n-C16:1) in the cytosol. Lysophospholipase L1 (2-acylglycerophosphoethanolamine, n-C16:1) (EC 3.1.1.5), encoded by ABNIH16_RS37120 or ABNIH16_RS32905 or ABNIH16_RS30475 or ABNIH16_RS25065. MetaNetX MNXR94196.
- 1-Acyl-sn-glycero-3-phosphoethanolamine (n-C18:0) + H2O -> sn-Glycero-3-phosphoethanolamine + H+ + octadecanoate (n-C18:0) in the cytosol. Lysophospholipase L1 (2-acylglycerophosphoethanolamine, n-C18:0) (EC 3.1.1.5), encoded by ABNIH16_RS32905 or ABNIH16_RS37120 or ABNIH16_RS30475 or ABNIH16_RS25065. MetaNetX MNXR80382.
- 1-Acyl-sn-glycero-3-phosphoethanolamine (n-C18:1) + H2O -> sn-Glycero-3-phosphoethanolamine + H+ + octadecenoate (n-C18:1) in the cytosol. Lysophospholipase L1 (2-acylglycerophosphoethanolamine, n-C18:1) (EC 3.1.1.5), encoded by ABNIH16_RS25065 or ABNIH16_RS30475 or ABNIH16_RS32905 or ABNIH16_RS37120. MetaNetX MNXR80383.
- 1-Acyl-sn-glycero-3-phosphoglycerol (n-C12:0) + H2O -> laurate + Glycerophosphoglycerol + H+ in the cytosol. Lysophospholipase L1 (2-acylglycerophosphoglycerol, n-C12:0) (EC 3.1.1.5), encoded by ABNIH16_RS25065 or ABNIH16_RS30475 or ABNIH16_RS32905 or ABNIH16_RS37120. MetaNetX MNXR94197.
- Glycerophosphoglycerol + H2O -> Glycerol 3-phosphate + Glycerol + H+ in the cytosol. Glycerophosphodiester phosphodiesterase (Glycerophosphoglycerol) (EC 3.1.4.46), encoded by ABNIH16_RS33675 or ABNIH16_RS34795 or ABNIH16_RS26385. MetaNetX MNXR69183.
- 1-Acyl-sn-glycero-3-phosphoglycerol (n-C14:0) + H2O -> Glycerophosphoglycerol + H+ + tetradecanoate (n-C14:0) in the cytosol. Lysophospholipase L1 (2-acylglycerophosphoglycerol, n-C14:0) (EC 3.1.1.5), encoded by ABNIH16_RS30475 or ABNIH16_RS32905 or ABNIH16_RS37120 or ABNIH16_RS25065. MetaNetX MNXR94198.
- 1-Acyl-sn-glycero-3-phosphoglycerol (n-C14:1) + H2O -> Glycerophosphoglycerol + H+ + tetradecenoate (n-C14:1) in the cytosol. Lysophospholipase L1 (2-acylglycerophosphoglycerol, n-C14:1) (EC 3.1.1.5), encoded by ABNIH16_RS37120 or ABNIH16_RS32905 or ABNIH16_RS30475 or ABNIH16_RS25065. MetaNetX MNXR94199.
- 1-Acyl-sn-glycero-3-phosphoglycerol (n-C16:0) + H2O -> Glycerophosphoglycerol + H+ + Hexadecanoate (n-C16:0) in the cytosol. Lysophospholipase L1 (2-acylglycerophosphoglycerol, n-C16:0) (EC 3.1.1.5), encoded by ABNIH16_RS37120 or ABNIH16_RS32905 or ABNIH16_RS30475 or ABNIH16_RS25065. MetaNetX MNXR94200.
- 1-Acyl-sn-glycero-3-phosphoglycerol (n-C16:1) + H2O -> Glycerophosphoglycerol + H+ + Hexadecenoate (n-C16:1) in the cytosol. Lysophospholipase L1 (2-acylglycerophosphoglycerol, n-C16:1) (EC 3.1.1.5), encoded by ABNIH16_RS25065 or ABNIH16_RS37120 or ABNIH16_RS32905 or ABNIH16_RS30475. MetaNetX MNXR94201.
- 1-Acyl-sn-glycero-3-phosphoglycerol (n-C18:0) + H2O -> Glycerophosphoglycerol + H+ + octadecanoate (n-C18:0) in the cytosol. Lysophospholipase L1 (2-acylglycerophosphoglycerol, n-C18:0) (EC 3.1.1.5), encoded by ABNIH16_RS32905 or ABNIH16_RS37120 or ABNIH16_RS30475 or ABNIH16_RS25065. MetaNetX MNXR94202.
- 1-Acyl-sn-glycero-3-phosphoglycerol (n-C18:1) + H2O -> Glycerophosphoglycerol + H+ + octadecenoate (n-C18:1) in the cytosol. Lysophospholipase L1 (2-acylglycerophosphoglycerol, n-C18:1) (EC 3.1.1.5), encoded by ABNIH16_RS37120 or ABNIH16_RS32905 or ABNIH16_RS30475 or ABNIH16_RS25065. MetaNetX MNXR69346.
- 2-dodecanoyl-sn-glycerol 3-phosphate + H2O -> laurate + Glycerol 3-phosphate + 2 H+ in the cytosol. Lysophospholipase L2 (2-acylglycerophosphotidate, n-C12:0) (EC 3.1.1.5), encoded by ABNIH16_RS37120 or ABNIH16_RS32905 or ABNIH16_RS30475 or ABNIH16_RS25065. MetaNetX MNXR69347.
- 2-tetradecanoyl-sn-glycerol 3-phosphate + H2O -> Glycerol 3-phosphate + 2 H+ + tetradecanoate (n-C14:0) in the cytosol. Lysophospholipase L2 (2-acylglycerophosphotidate, n-C14:0) (EC 3.1.1.5), encoded by ABNIH16_RS37120 or ABNIH16_RS32905 or ABNIH16_RS30475 or ABNIH16_RS25065. MetaNetX MNXR69348.
- 2-tetradec-7-enoyl-sn-glycerol 3-phosphate + H2O -> Glycerol 3-phosphate + 2 H+ + tetradecenoate (n-C14:1) in the cytosol. Lysophospholipase L2 (2-acylglycerophosphotidate, n-C14:1) (EC 3.1.1.5), encoded by ABNIH16_RS25065 or ABNIH16_RS37120 or ABNIH16_RS32905 or ABNIH16_RS30475. MetaNetX MNXR69349.
- 2-hexadecanoyl-sn-glycerol 3-phosphate + H2O -> Glycerol 3-phosphate + 2 H+ + Hexadecanoate (n-C16:0) in the cytosol. Lysophospholipase L2 (2-acylglycerophosphotidate, n-C16:0) (EC 3.1.1.5), encoded by ABNIH16_RS25065 or ABNIH16_RS32905 or ABNIH16_RS37120 or ABNIH16_RS30475. MetaNetX MNXR83224.
- 2-hexadec-9-enoyl-sn-glycerol 3-phosphate + H2O -> Glycerol 3-phosphate + 2 H+ + Hexadecenoate (n-C16:1) in the cytosol. Lysophospholipase L2 (2-acylglycerophosphotidate, n-C16:1) (EC 3.1.1.5), encoded by ABNIH16_RS30475 or ABNIH16_RS32905 or ABNIH16_RS37120 or ABNIH16_RS25065. MetaNetX MNXR80385.
- 2-octadecanoyl-sn-glycerol 3-phosphate + H2O -> Glycerol 3-phosphate + 2 H+ + octadecanoate (n-C18:0) in the cytosol. Lysophospholipase L2 (2-acylglycerophosphotidate, n-C18:0) (EC 3.1.1.5), encoded by ABNIH16_RS32905 or ABNIH16_RS37120 or ABNIH16_RS30475 or ABNIH16_RS25065. MetaNetX MNXR83225.
- 2-octadec-11-enoyl-sn-glycerol 3-phosphate + H2O -> Glycerol 3-phosphate + 2 H+ + octadecenoate (n-C18:1) in the cytosol. Lysophospholipase L2 (2-acylglycerophosphotidate, n-C18:1) (EC 3.1.1.5), encoded by ABNIH16_RS25065 or ABNIH16_RS30475 or ABNIH16_RS32905 or ABNIH16_RS37120. MetaNetX MNXR69352.
- 2-Acyl-sn-glycero-3-phosphoethanolamine (n-C12:0) + H2O -> laurate + sn-Glycero-3-phosphoethanolamine + H+ in the cytosol. Lysophospholipase L2 (2-acylglycerophosphoethanolamine, n-C12:0) (EC 3.1.1.5), encoded by ABNIH16_RS30475 or ABNIH16_RS37120 or ABNIH16_RS32905 or ABNIH16_RS25065. MetaNetX MNXR94217.
- 2-Acyl-sn-glycero-3-phosphoethanolamine (n-C14:0) + H2O -> sn-Glycero-3-phosphoethanolamine + H+ + tetradecanoate (n-C14:0) in the cytosol. Lysophospholipase L2 (2-acylglycerophosphoethanolamine, n-C14:0) (EC 3.1.1.5), encoded by ABNIH16_RS30475 or ABNIH16_RS32905 or ABNIH16_RS37120 or ABNIH16_RS25065. MetaNetX MNXR3312.
- 2-Acyl-sn-glycero-3-phosphoethanolamine (n-C14:1) + H2O -> sn-Glycero-3-phosphoethanolamine + H+ + tetradecenoate (n-C14:1) in the cytosol. Lysophospholipase L2 (2-acylglycerophosphoethanolamine, n-C14:1) (EC 3.1.1.5), encoded by ABNIH16_RS25065 or ABNIH16_RS30475 or ABNIH16_RS32905 or ABNIH16_RS37120. MetaNetX MNXR94218.
- 2-Acyl-sn-glycero-3-phosphoethanolamine (n-C16:0) + H2O -> sn-Glycero-3-phosphoethanolamine + H+ + Hexadecanoate (n-C16:0) in the cytosol. Lysophospholipase L2 (2-acylglycerophosphoethanolamine, n-C16:0) (EC 3.1.1.5), encoded by ABNIH16_RS25065 or ABNIH16_RS30475 or ABNIH16_RS32905 or ABNIH16_RS37120. MetaNetX MNXR69370.
- 2-Acyl-sn-glycero-3-phosphoethanolamine (n-C16:1) + H2O -> sn-Glycero-3-phosphoethanolamine + H+ + Hexadecenoate (n-C16:1) in the cytosol. Lysophospholipase L2 (2-acylglycerophosphoethanolamine, n-C16:1) (EC 3.1.1.5), encoded by ABNIH16_RS30475 or ABNIH16_RS32905 or ABNIH16_RS37120 or ABNIH16_RS25065. MetaNetX MNXR94219.
- 2-Acyl-sn-glycero-3-phosphoethanolamine (n-C18:0) + H2O -> sn-Glycero-3-phosphoethanolamine + H+ + octadecanoate (n-C18:0) in the cytosol. Lysophospholipase L2 (2-acylglycerophosphoethanolamine, n-C18:0) (EC 3.1.1.5), encoded by ABNIH16_RS30475 or ABNIH16_RS37120 or ABNIH16_RS32905 or ABNIH16_RS25065. MetaNetX MNXR69371.
- 2-Acyl-sn-glycero-3-phosphoethanolamine (n-C18:1) + H2O -> sn-Glycero-3-phosphoethanolamine + H+ + octadecenoate (n-C18:1) in the cytosol. Lysophospholipase L2 (2-acylglycerophosphoethanolamine, n-C18:1) (EC 3.1.1.5), encoded by ABNIH16_RS30475 or ABNIH16_RS37120 or ABNIH16_RS32905 or ABNIH16_RS25065. MetaNetX MNXR94220.
- 2-Acyl-sn-glycero-3-phosphoglycerol (n-C12:0) + H2O -> laurate + Glycerophosphoglycerol + H+ in the cytosol. Lysophospholipase L2 (2-acylglycerophosphoglycerol, n-C12:0) (EC 3.1.1.5), encoded by ABNIH16_RS25065 or ABNIH16_RS30475 or ABNIH16_RS32905 or ABNIH16_RS37120. MetaNetX MNXR94221.
- 2-Acyl-sn-glycero-3-phosphoglycerol (n-C14:0) + H2O -> Glycerophosphoglycerol + H+ + tetradecanoate (n-C14:0) in the cytosol. Lysophospholipase L2 (2-acylglycerophosphoglycerol, n-C14:0) (EC 3.1.1.5), encoded by ABNIH16_RS37120 or ABNIH16_RS32905 or ABNIH16_RS30475 or ABNIH16_RS25065. MetaNetX MNXR94222.
- 2-Acyl-sn-glycero-3-phosphoglycerol (n-C14:1) + H2O -> Glycerophosphoglycerol + H+ + tetradecenoate (n-C14:1) in the cytosol. Lysophospholipase L2 (2-acylglycerophosphoglycerol, n-C14:1) (EC 3.1.1.5), encoded by ABNIH16_RS32905 or ABNIH16_RS37120 or ABNIH16_RS30475 or ABNIH16_RS25065. MetaNetX MNXR94223.
- 2-Acyl-sn-glycero-3-phosphoglycerol (n-C16:0) + H2O -> Glycerophosphoglycerol + H+ + Hexadecanoate (n-C16:0) in the cytosol. Lysophospholipase L2 (2-acylglycerophosphoglycerol, n-C16:0) (EC 3.1.1.5), encoded by ABNIH16_RS25065 or ABNIH16_RS32905 or ABNIH16_RS37120 or ABNIH16_RS30475. MetaNetX MNXR94224.
- 2-Acyl-sn-glycero-3-phosphoglycerol (n-C16:1) + H2O -> Glycerophosphoglycerol + H+ + Hexadecenoate (n-C16:1) in the cytosol. Lysophospholipase L2 (2-acylglycerophosphoglycerol, n-C16:1) (EC 3.1.1.5), encoded by ABNIH16_RS32905 or ABNIH16_RS37120 or ABNIH16_RS30475 or ABNIH16_RS25065. MetaNetX MNXR94225.
- 2-Acyl-sn-glycero-3-phosphoglycerol (n-C18:0) + H2O -> Glycerophosphoglycerol + H+ + octadecanoate (n-C18:0) in the cytosol. Lysophospholipase L2 (2-acylglycerophosphoglycerol, n-C18:0) (EC 3.1.1.5), encoded by ABNIH16_RS25065 or ABNIH16_RS30475 or ABNIH16_RS32905 or ABNIH16_RS37120. MetaNetX MNXR94226.
- 2-Acyl-sn-glycero-3-phosphoglycerol (n-C18:1) + H2O -> Glycerophosphoglycerol + H+ + octadecenoate (n-C18:1) in the cytosol. Lysophospholipase L2 (2-acylglycerophosphoglycerol, n-C18:1) (EC 3.1.1.5), encoded by ABNIH16_RS25065 or ABNIH16_RS32905 or ABNIH16_RS37120 or ABNIH16_RS30475. MetaNetX MNXR94227.